Pantothenate and CoA biosynthesis in Methylocystis bryophila
Subsystem of mbry_add_from_modelseed_4.xml_model (xinlia/BuildGEM), a genome-scale metabolic model of Methylocystis bryophila. It holds 11 reactions.
The model file names no subsystems; reactions are grouped by the subsystem or pathway that their identifiers have in BiGG, VMH, KEGG or MetaCyc, so a group may be only a fragment of its pathway.

- H2O + 3-Methyl-2-oxobutanoate + 5-10-Methylenetetrahydrofolate → Tetrahydrofolate + 2-Dehydropantoate in the cytosol. 5,10-Methylenetetrahydrofolate:3-methyl-2-oxobutanoate hydroxymethyltransferase (EC 2.1.2.11), no gene assigned.
- NADP + Pantoate ⇌ 2-Dehydropantoate + NADPH + H+ in the cytosol. (R)-Pantoate:NADP+ 2-oxidoreductase (EC 1.1.1.169), no gene assigned.
- N-Pantothenoylcysteine + ATP → ADP + H+ + (R)-4'-Phosphopantothenoyl-L-cysteine in the cytosol. ATP:pantothenate 4'-phosphotransferase (EC 2.7.1.33), no gene assigned.
- (R)-4'-Phosphopantothenoyl-L-cysteine + H+ → CO2 + Phosphopantetheine in the cytosol. N-[(R)-4'-Phosphopantothenoyl]-L-cysteine carboxy-lyase (EC 4.1.1.36), no gene assigned.
- ATP + Phosphopantetheine ⇌ PPi + Dephospho-CoA in the cytosol. ATP:pantetheine-4'-phosphate adenylyltransferase (EC 2.7.7.3), no gene assigned.
- Dephospho-CoA + ATP → ADP + CoA + H+ in the cytosol. ATP:dephospho-CoA 3'-phosphotransferase (EC 2.7.1.24), no gene assigned.
- H2O + Dephospho-CoA ⇌ Phosphopantetheine + AMP + 2 H+ in the cytosol. Dephospho-CoA nucleotidohydrolase (EC 3.6.1.9), no gene assigned.
- Pantetheine + ATP → ADP + H+ + Phosphopantetheine in the cytosol. ATP:pantothenate 4'-phosphotransferase (EC 2.7.1.33, 2.7.1.34), no gene assigned.
- apo-ACP + CoA → Adenosine 3-5-bisphosphate + ACP in the cytosol. CoA:apo-[acyl-carrier-protein] pantetheinephosphotransferase (EC 2.7.8.-, 2.7.8.7), no gene assigned.
- ATP + PAN → ADP + H+ + 4-phosphopantothenate in the cytosol. ATP:pantothenate 4'-phosphotransferase (EC 2.7.1.33), no gene assigned.
- 4-phosphopantothenate + CTP + L-Cysteine → PPi + CMP + 2 H+ + (R)-4'-Phosphopantothenoyl-L-cysteine in the cytosol. (R)-4'-Phosphopantothenate:L-cysteine ligase (EC 6.3.2.5), no gene assigned.